Fatty Acid Degradation in Rickettsia canadensis str. McKiel
Subsystem of KBase model GCF_000014345.1, a genome-scale metabolic model of Rickettsia canadensis str. McKiel. It holds 4 reactions.
The model file names no subsystems; reactions are grouped by the subsystem or pathway that their identifiers have in BiGG, VMH, KEGG or MetaCyc, so a group may be only a fragment of its pathway.

- 8 NADH + 9 Acetyl-CoA + 7 H2O2 + 9 H+ -> 8 H2O + 8 NAD + 7 O2 + 8 CoA + Octadecenoyl-CoA in the cytosol. Fatty acid oxidation (double bond on odd num. carbon), peroxisomal, no gene assigned.
- 6 NADH + 7 Acetyl-CoA + 5 H2O2 + 7 H+ -> 6 H2O + 6 NAD + 5 O2 + 6 CoA + Tetradecenoyl-CoA in the cytosol. Fatty acid oxidation (double bond on odd num. carbon), peroxisomal, no gene assigned.
- 7 NADH + 8 Acetyl-CoA + 6 H2O2 + 8 H+ -> 7 H2O + 7 NAD + 6 O2 + 7 CoA + Hexadecenoyl-CoA in the cytosol. Fatty acid oxidation (double bond on odd num. carbon), peroxisomal, no gene assigned.
- 2 Acetyl-CoA -> CoA + Acetoacetyl-CoA in the cytosol. Acetyl-CoA:acetyl-CoA C-acetyltransferase (EC 2.3.1.9), no gene assigned.